yl_cyto_manipulated (erik40021/Modeling_iGEM): Dicarboxylic acid biosynthesis (C10DCA)
Organism: an organism or community that the file does not name
3 reactions.

reaction | equation | compartment | EC | gene rule | PMID
decanoate hydroxylase | H + Nicotinamide adenine dinucleotide phosphate reduced + O2 + Decanoate n C100 -> H2O + NADP+ + omega-hydroxy-decanoate | cytoplasm | - | - | -
Fatty alcohol oxidase (decanoate) | O2 + omega-hydroxy-decanoate -> Hydrogen_peroxide + omega-oxo-decanoate | cytoplasm | - | - | -
Aldehyde dehydrogenase (hydroxy-decanoate) | H2O + NAD+ + omega-oxo-decanoate -> H + Nicotinamide adenine dinucleotide reduced + Decanedioate | cytoplasm | - | - | -